Cardiolipin Biosynthesis CL(18:1(9Z)/18:0/16:1(9Z)/20:3(11Z,14Z,17Z)) (SMP0652550)

Organism: Rattus norvegicus
Category: Metabolite Pathway / Metabolic
Propagated by homology from SMP0214438

Summary:
Cardiolipin (CL) is an important component of the inner mitochondrial membrane where it constitutes about 20% of the total lipid composition. It is essential for the optimal function of numerous enzymes that are involved in mitochondrial energy metabolism (Wikipedia). Cardiolipin biosynthesis occurs mainly in the mitochondria, but there also exists an alternative synthesis route for CDP-diacylglycerol that takes place in the endoplasmic reticulum. This second route may supplement this pathway. All membrane-localized enzymes are coloured dark green in the image. First, dihydroxyacetone phosphate (or glycerone phosphate) from glycolysis is used by the cytosolic enzyme glycerol-3-phosphate dehydrogenase [NAD(+)] to synthesize sn-glycerol 3-phosphate. Second, the mitochondrial outer membrane enzyme glycerol-3-phosphate acyltransferase esterifies an acyl-group to the sn-1 position of sn-glycerol 3-phosphate to form 1-acyl-sn-glycerol 3-phosphate (lysophosphatidic acid or LPA). Third, the enzyme 1-acyl-sn-glycerol-3-phosphate acyltransferase converts LPA into phosphatidic acid (PA or 1,2-diacyl-sn-glycerol 3-phosphate) by esterifying an acyl-group to the sn-2 position of the glycerol backbone. PA is then transferred to the inner mitochondrial membrane to continue cardiolipin synthesis. Fourth, magnesium-dependent phosphatidate cytidylyltransferase catalyzes the conversion of PA into CDP-diacylglycerol. Fifth, CDP-diacylglycerol--glycerol-3-phosphate 3-phosphatidyltransferase synthesizes phosphatidylglycerophosphate (PGP). Sixth, phosphatidylglycerophosphatase and protein-tyrosine phosphatase dephosphorylates PGP to form phosphatidylglycerol (PG). Last, cardiolipin synthase catalyzes the synthesis of cardiolipin by transferring a phosphatidyl group from a second CDP-diacylglycerol to PG. It requires a divalent metal cation cofactor.

References:
PMID 15057822, PMID 22673903, PMID 15489334, PMID 15632090